di-trans,poly-cis-undecaprenyl phosphate biosynthesis in Megasphaera sp. MJR8396C
Subsystem of 2775506928_genes (wtscott31/megasphaera-mjr8396c-gem), a genome-scale metabolic model of Megasphaera sp. MJR8396C. It holds 10 reactions and 2 genes.

reaction | equation | compartment | EC | gene rule | PMID
rxn04308_c0: (2E,6E)-farnesyl-diphosphate:isopentenyl-diphosphate cistransferase (adding 8 isopentenyl units) | 7 Isopentenyldiphosphate + trans,trans,cis-Geranylgeranyl diphosphate -> 7 PPi + 7 H+ + Bactoprenyl diphosphate | cytosol | 2.5.1.31 | 2776383124 | -
rxn03901_c0: Undecaprenyl-diphosphate phosphohydrolase | H2O + Bactoprenyl diphosphate -> Phosphate + 2 H+ + Undecaprenylphosphate | cytosol | 3.6.1.27 | 2776381564 | -
rxn09345_c0: Undecaprenyl diphosphate synthase | 8 Isopentenyldiphosphate + Farnesyldiphosphate -> 8 PPi + 8 H+ + Bactoprenyl diphosphate | cytosol | 2.5.1.31 | 2776383124 | -
rxn33834_c0: trans,trans,cis-geranylgeranyl-diphosphate:isopentenyl-diphosphate | H+ + Isopentenyldiphosphate + trans,trans,cis-Geranylgeranyl diphosphate -> PPi + ditrans,dicis-Pentaprenyl diphosphate | cytosol | 2.5.1.31 | 2776383124 | -
rxn33576_c0: ditrans,dicis-pentaprenyl-diphosphate:isopentenyl-diphosphate | Isopentenyldiphosphate + ditrans,dicis-Pentaprenyl diphosphate -> PPi + H+ + ditrans,tricis-Hexaprenyl diphosphate | cytosol | 2.5.1.31 | 2776383124 | -
rxn33320_c0: ditrans,tricis-hexaprenyl-diphosphate:isopentenyl-diphosphate | Isopentenyldiphosphate + ditrans,tricis-Hexaprenyl diphosphate -> PPi + H+ + ditrans,tetracis-Heptaprenyl diphosphate | cytosol | 2.5.1.31 | 2776383124 | -
rxn33047_c0: ditrans,tetracis-heptaprenyl-diphosphate:isopentenyl-diphosphate | Isopentenyldiphosphate + ditrans,tetracis-Heptaprenyl diphosphate -> PPi + H+ + ditrans,pentacis-Octaprenyl diphosphate | cytosol | 2.5.1.31 | 2776383124 | -
rxn32808_c0: ditrans,pentacis-octaprenyl-diphosphate:isopentenyl-diphosphate | Isopentenyldiphosphate + ditrans,pentacis-Octaprenyl diphosphate -> PPi + H+ + ditrans,hexacis-Nonaprenyl diphosphate | cytosol | 2.5.1.31 | 2776383124 | -
rxn32623_c0: ditrans,hexacis-nonaprenyl-diphosphate:isopentenyl-diphosphate | Isopentenyldiphosphate + ditrans,hexacis-Nonaprenyl diphosphate -> PPi + 3 H+ + all trans Decaprenyl diphosphate | cytosol | 2.5.1.31 | 2776383124 | -
rxn33674_c0: Di-trans-poly-cis-decaprenylcistransferase | Isopentenyldiphosphate + all trans Decaprenyl diphosphate -> PPi + H+ + Bactoprenyl diphosphate | cytosol | 2.5.1.31 | 2776383124 | -

Genes: 2776381564, 2776383124